One subsystem of The Consensus Genome-Scale Metabolic Model of Yeast (SysBioChalmers/workshops), a genome-scale metabolic model of Saccharomyces cerevisiae S288C: 35 reactions and 30 genes.

reaction | equation | compartment | EC | gene rule | PMID
acetyl-CoA C-acetyltransferase | 2 acetyl-CoA ⇌ acetoacetyl-CoA + coenzyme A | cytoplasm | 2.3.1.9 | ERG10 | -
catalase | 2 hydrogen peroxide → 2 H2O + oxygen | cytoplasm | 1.11.1.6 | CTT1 | -
catalase | 2 hydrogen peroxide → 2 H2O + oxygen | peroxisome | 1.11.1.6 | CTA1 | -
citrate to cis-aconitate(3-), cytoplasmic | citrate ⇌ cis-aconitate + H2O | cytoplasm | 4.2.1.3 | ACO1 | -
cis-aconitate(3-) to isocitrate | cis-aconitate + H2O ⇌ isocitrate | cytoplasm | 4.2.1.3 | ACO1 | -
isocitrate lyase | isocitrate → glyoxylate + succinate | cytoplasm | 4.1.3.1, 4.1.3.30 | ICL1 | -
alanine glyoxylate aminotransferase | glyoxylate + L-alanine → L-glycine + pyruvate | cytoplasm | 2.6.1.44 | AGX1 | -
glycine hydroxymethyltransferase | L-serine + THF ⇌ 5,10-methylenetetrahydrofolate + H2O + L-glycine | cytoplasm | 2.1.2.1 | SHM2 | -
malate synthase | acetyl-CoA + glyoxylate + H2O → (S)-malate + coenzyme A + H+ | cytoplasm | 2.3.3.9 | DAL7 or MLS1 | -
malate dehydrogenase, cytoplasmic | (S)-malate + NAD ⇌ H+ + NADH + oxaloacetate | cytoplasm | 1.1.1.37 | MDH2 | -
glutamine synthetase | ammonium + ATP + L-glutamate → ADP + H+ + L-glutamine + phosphate | cytoplasm | 6.3.1.2 | GLN1 | -
glycine hydroxymethyltransferase | L-serine + THF ⇌ 5,10-methylenetetrahydrofolate + H2O + L-glycine | mitochondrion | 2.1.2.1 | SHM1 | -
glycine cleavage system | L-glycine + NAD + THF → 5,10-methylenetetrahydrofolate + ammonium + carbon dioxide + NADH | mitochondrion | 1.4.4.2, 1.8.1.4, 2.1.2.10 | GCV3 and GCV1 and LPD1 and GCV2 | -
glycine-cleavage complex (lipoamide) | H+ + L-glycine + lipoamide → carbon dioxide + S(8)-aminomethyldihydrolipoamide | mitochondrion | 1.4.4.2, 1.8.1.4, 2.1.2.10 | GCV3 and GCV1 and LPD1 and GCV2 | -
glycine-cleavage system (lipoamide) | S(8)-aminomethyldihydrolipoamide + THF → 5,10-methylenetetrahydrofolate + ammonium + dihydrolipoamide | mitochondrion | 1.4.4.2, 1.8.1.4, 2.1.2.10 | GCV3 and GCV1 and LPD1 and GCV2 | -
glycine-cleavage complex (lipoamide) | dihydrolipoamide + NAD → H+ + lipoamide + NADH | mitochondrion | 1.2.4.2, 1.4.4.2, 1.8.1.4, 2.1.2.10, 2.3.1.61 | (GCV3 and GCV1 and LPD1 and GCV2) or (KGD2 and LPD1 and KGD1) | -
oxoglutarate dehydrogenase (lipoamide) | 2-oxoglutarate + H+ + lipoamide → carbon dioxide + S(8)-succinyldihydrolipoamide | mitochondrion | 1.2.4.2, 1.8.1.4, 2.3.1.61 | KGD2 and LPD1 and KGD1 | -
oxoglutarate dehydrogenase (dihydrolipoamide S-succinyltransferase) | coenzyme A + S(8)-succinyldihydrolipoamide → dihydrolipoamide + succinyl-CoA | mitochondrion | 1.2.4.2, 1.8.1.4, 2.3.1.61 | KGD2 and LPD1 and KGD1 | -
glycine-cleavage complex (lipoylprotein) | H+ + L-glycine + lipoylprotein → carbon dioxide + S(8)-aminomethyldihydrolipoylprotein | mitochondrion | 1.4.4.2, 1.8.1.4, 2.1.2.10 | GCV3 and GCV1 and LPD1 and GCV2 | -
glycine-cleavage complex (lipoylprotein) | S(8)-aminomethyldihydrolipoylprotein + THF → 5,10-methylenetetrahydrofolate + ammonium + dihydrolipoylprotein | mitochondrion | 1.4.4.2, 1.8.1.4, 2.1.2.10 | GCV3 and GCV1 and LPD1 and GCV2 | -
glycine-cleavage complex (lipoylprotein) | dihydrolipoylprotein + NAD → H+ + lipoylprotein + NADH | mitochondrion | 1.4.4.2, 1.8.1.4, 2.1.2.10 | GCV3 and GCV1 and LPD1 and GCV2 | -
malate dehydrogenase | (S)-malate + NAD ⇌ H+ + NADH + oxaloacetate | mitochondrion | 1.1.1.37 | MDH1 | -
2-methylcitrate synthase | H2O + oxaloacetate + propionyl-CoA → 2-methylcitrate + coenzyme A + H+ | mitochondrion | 2.3.3.1 | CIT3 | -
citrate synthase | acetyl-CoA + H2O + oxaloacetate → citrate + coenzyme A + H+ | mitochondrion | 2.3.3.1 | CIT1 or CIT3 | -
citrate to cis-aconitate(3-) | citrate ⇌ cis-aconitate + H2O | mitochondrion | 4.2.1.3 | ACO1 | -
cis-aconitate(3-) to isocitrate | cis-aconitate + H2O ⇌ isocitrate | mitochondrion | 4.2.1.3 | ACO1 | -
malate synthase | acetyl-CoA + glyoxylate + H2O → (S)-malate + coenzyme A + H+ | peroxisome | 2.3.3.9 | MLS1 | -
malate dehydrogenase, peroxisomal | (S)-malate + NAD ⇌ H+ + NADH + oxaloacetate | peroxisome | 1.1.1.37 | MDH3 | -
citrate synthase, peroxisomal | acetyl-CoA + H2O + oxaloacetate → citrate + coenzyme A + H+ | peroxisome | 2.3.3.16 | CIT2 | -
methylisocitrate lyase | (2S,3R)-3-hydroxybutane-1,2,3-tricarboxylic acid → pyruvate + succinate | mitochondrion | 4.1.3.30 | ICL2 | -
pyruvate dehydrogenase | coenzyme A + NAD + pyruvate → acetyl-CoA + carbon dioxide + NADH | mitochondrion | 1.2.4.1, 1.8.1.4, 2.3.1.12 | PDB1 and PDA1 and LPD1 and PDX1 and LAT1 | -
acetyl-CoA C-acetyltransferase | 2 acetyl-CoA ⇌ acetoacetyl-CoA + coenzyme A | mitochondrion | 2.3.1.9 | ERG10 | -
N-formyl-L-kynurenine amidohydrolase | H2O + N-formyl-L-kynurenine → formate + H+ + L-kynurenine | cytoplasm | 3.5.1.9 | BNA7 | -
formate dehydrogenase | formate + NAD → carbon dioxide + NADH | cytoplasm | 1.2.1.2 | FDH1 | -
tetrahydrofolate aminomethyltransferase | 5,10-methenyl-THF + H2O → 5-formyltetrahydrofolic acid + H+ | mitochondrion | 1.4.4.2, 1.8.1.4, 2.1.2.10 | GCV3 and GCV1 and LPD1 and GCV2 | -

Genes: CIT3, ERG10, AGX1, CTT1, CTA1, ACO1, CIT1, CIT2, FDH1, GLN1, GCV3, GCV1, LPD1, GCV2, SHM2, SHM1, KGD2, KGD1, ICL1, MDH1, MDH2, MDH3, DAL7, MLS1, ICL2, BNA7, PDB1, PDA1, PDX1, LAT1

Subsystem: Glyoxylate and dicarboxylate metabolism